One subsystem of Path2Models BMID000000140643, a genome-scale metabolic model of Terriglobus saanensis (strain ATCC BAA-1853 / DSM 23119 / SP1PR4): 17 reactions and 28 genes.
The model assigns no subsystems; reactions are grouped by the KEGG pathway of their KEGG reaction, so a group may be only a fragment of its pathway. Arrows are two-way because the pipeline did not curate directions.

reaction | equation | compartment | EC | gene rule | PMID
ATP:L-aspartate 4-phosphotransferase | ATP + L-aspartate(1-) ⇌ 4-phosphonato-L-aspartic acid(2-) + ADP | intracellular | 2.7.2.4 | AciPR4_0859 or MetaCyc_GHYY_2343_MONOMER or MetaCyc_GHYY_2344_MONOMER or MetaCyc_GHYY_869_MONOMER | -
L-Aspartate-4-semialdehyde:NADP+ oxidoreductase (phosphorylating) | H(+) + 4-phosphonato-L-aspartic acid(2-) + NADPH ⇌ L-aspartate 4-semialdehyde + NADP(+) + phosphate | intracellular | 1.2.1.11 | AciPR4_0860 or AciPR4_0946 or MetaCyc_GHYY_870_MONOMER | -
L-Homoserine:NAD+ oxidoreductase | H(+) + NADH(2-) + L-aspartate 4-semialdehyde ⇌ L-homoserine zwitterion + NAD(+) | intracellular | 1.1.1.3 | AciPR4_3474 | -
L-homoserine:NADP+ oxidoreductase | H(+) + L-aspartate 4-semialdehyde + NADPH ⇌ L-homoserine zwitterion + NADP(+) | intracellular | 1.1.1.3 | AciPR4_3474 or MetaCyc_GHYY_3521_MONOMER | -
2,3,4,5-Tetrahydrodipicolinate:NADP+ oxidoreductase | H(+) + NADPH + (S)-2,3-dihydrodipicolinate ⇌ (S)-2,3,4,5-tetrahydrodipicolinate(2-) + NADP(+) | intracellular | 1.3.1.26 | AciPR4_0858 | -
2,3,4,5-Tetrahydrodipicolinate:NAD+ oxidoreductase | H(+) + NADH(2-) + (S)-2,3-dihydrodipicolinate ⇌ (S)-2,3,4,5-tetrahydrodipicolinate(2-) + NAD(+) | intracellular | 1.3.1.26 | AciPR4_0858 | -
Succinyl-CoA:2,3,4,5-tetrahydropyridine-2,6-dicarboxylate N-succinyltransferase | H2O + (S)-2,3,4,5-tetrahydrodipicolinate(2-) + succinyl-CoA(5-) ⇌ CoA + L-2-succinylamino-6-oxoheptanedioate(3-) | intracellular | 2.3.1.117 | AciPR4_0848 | -
N-Succinyl-L-2,6-diaminoheptanedioate:2-oxoglutarate amino-transferase | L-2-succinylamino-6-oxoheptanedioate(3-) + L-glutamate ⇌ N-(3-carboxylatopropionyl)-LL-2,6-diaminopimelate(2-) + 2-oxoglutarate | intracellular | 2.6.1.17 | AciPR4_2054 or MetaCyc_GHYY_2077_MONOMER | -
N-Succinyl-LL-2,6-diaminoheptanedioate amidohydrolase | succinate(2-) + (2S,6S)-2,6-diaminopimelic acid dizwitterion ⇌ N-(3-carboxylatopropionyl)-LL-2,6-diaminopimelate(2-) + H2O | intracellular | 3.5.1.18 | MetaCyc_GHYY_2002_MONOMER | -
R04336 | H(+) + H2O + (S)-2,3,4,5-tetrahydrodipicolinate(2-) ⇌ (S)-2-amino-6-oxopimelate | intracellular | 3.5.99.- | - | -
L-aspartate-4-semialdehyde hydro-lyase [adding pyruvate and cyclizing; (2S,4S)-4-hydroxy-2,3,4,5-tetrahydrodipicolinate-forming] | pyruvate + L-aspartate 4-semialdehyde ⇌ H(+) + H2O + (4S)-4-hydroxy-2,3,4,5-tetrahydro-(2S)-dipicolinate | intracellular | 4.3.3.-, 4.3.3.7 | AciPR4_0853 or MetaCyc_GHYY_863_MONOMER | -
UDP-N-acetylmuramoyl-L-alanyl-D-glutamyl-meso-2,6-diaminoheptanedioate:D-alanyl-D-alanine ligase(ADP-forming) | H(+) + UDP-N-acetylmuramoyl-L-alanyl-D-glutamyl-6-carboxy-L-lysyl-D-alanyl-D-alanine + ADP + phosphate ⇌ UDP-N-acetylmuramoyl-L-alanyl-D-gamma-glutamyl-meso-2,6-diaminoheptanedioate(4-) + ATP + D-alanyl-D-alanine | intracellular | 6.3.2.10, 6.3.2.15 | AciPR4_0911 or MetaCyc_GHYY_921_MONOMER | -
UDP-N-acetylmuramoyl-L-alanyl-D-glutamate:(L)-meso-2,6-diaminoheptanedioate gamma-ligase (ADP-forming) | H(+) + UDP-N-acetylmuramoyl-L-alanyl-D-gamma-glutamyl-meso-2,6-diaminoheptanedioate(4-) + ADP + phosphate ⇌ ATP + meso-2,6-diaminopimelic acid dizwitterion + UDP-N-acetylmuramoyl-L-alanyl-D-glutamate(4-) | intracellular | 6.3.2.13 | AciPR4_1162 or MetaCyc_GHYY_1174_MONOMER | -
LL-2,6-Diaminoheptanedioate 2-epimerase | (2S,6S)-2,6-diaminopimelic acid dizwitterion ⇌ meso-2,6-diaminopimelic acid dizwitterion | intracellular | 5.1.1.7 | AciPR4_0714 or MetaCyc_GHYY_723_MONOMER or MetaCyc_GHYY_774_MONOMER | -
meso-2,6-diaminoheptanedioate carboxy-lyase (L-lysine-forming) | H(+) + meso-2,6-diaminopimelic acid dizwitterion ⇌ CO(2) + L-lysinium(1+) | intracellular | 4.1.1.20 | AciPR4_1512 or MetaCyc_GHYY_1529_MONOMER | -
2-Hydroxybutane-1,2,4-tricarboxylate hydro-lyase | H2O + but-1-ene-1,2,4-tricarboxylate ⇌ (2R)-homocitrate | intracellular | 4.2.1.114, 4.2.1.36, 4.2.1.79 | AciPR4_2800 or AciPR4_3821 | -
N6-Acetyl-LL-2,6-diaminoheptanedioate amidohydrolase | acetate + (2S,6S)-2,6-diaminopimelic acid dizwitterion ⇌ N-acetyl-LL-2,6-diaminopimelate(1-) + H2O | intracellular | 3.5.1.47 | MetaCyc_GHYY_4154_MONOMER | -

Genes: AciPR4_0859, MetaCyc_GHYY_2343_MONOMER, MetaCyc_GHYY_2344_MONOMER, MetaCyc_GHYY_869_MONOMER, AciPR4_0860, AciPR4_0946, MetaCyc_GHYY_870_MONOMER, AciPR4_3474, MetaCyc_GHYY_3521_MONOMER, AciPR4_0911, MetaCyc_GHYY_921_MONOMER, AciPR4_0853, MetaCyc_GHYY_863_MONOMER, AciPR4_0858, AciPR4_0848, AciPR4_2054, MetaCyc_GHYY_2077_MONOMER, AciPR4_0714, MetaCyc_GHYY_723_MONOMER, MetaCyc_GHYY_774_MONOMER, AciPR4_1512, MetaCyc_GHYY_1529_MONOMER, AciPR4_1162, MetaCyc_GHYY_1174_MONOMER, AciPR4_2800, AciPR4_3821, MetaCyc_GHYY_2002_MONOMER, MetaCyc_GHYY_4154_MONOMER

Subsystem: Lysine biosynthesis